One subsystem of Path2Models BMID000000142577, a genome-scale metabolic model of Listeria monocytogenes SLCC2540: 10 reactions and 9 genes.
The model assigns no subsystems; reactions are grouped by the KEGG pathway of their KEGG reaction, so a group may be only a fragment of its pathway. Arrows are two-way because the pipeline did not curate directions.

1. L-Glutamate:ammonia ligase (ADP-forming), EC 6.3.1.2
   H(+) + L-glutamine zwitterion + ADP + phosphate <=> NH4(+) + ATP + L-glutamate  (intracellular)
   Genes: LMOSLCC2540_1350

2. L-Glutamate:NADP+ oxidoreductase (transaminating), EC 1.4.1.13
   H(+) + 2-oxoglutarate + L-glutamine zwitterion + NADPH <=> NADP(+) + 2 L-glutamate  (intracellular)
   Genes: LMOSLCC2540_1813 or LMOSLCC2540_1814 or LMOSLCC2540_0565 or LMOSLCC2540_1978 or LMOSLCC2540_1746

3. L-glutamate:NAD+ oxidoreductase (transaminating), EC 1.4.1.14
   H(+) + NADH(2-) + 2-oxoglutarate + L-glutamine zwitterion <=> NAD(+) + 2 L-glutamate  (intracellular)
   Genes: LMOSLCC2540_1813 or LMOSLCC2540_1814 or LMOSLCC2540_0565 or LMOSLCC2540_1978 or LMOSLCC2540_1746

4. L-Glutamate:NADP+ oxidoreductase (deaminating), EC 1.4.1.13, 1.4.1.2, 1.4.1.3, 1.4.1.4
   H2O + NADP(+) + L-glutamate <=> H(+) + NH4(+) + 2-oxoglutarate + NADPH  (intracellular)
   Genes: LMOSLCC2540_0565 or LMOSLCC2540_1813 or LMOSLCC2540_1814 or LMOSLCC2540_1978

5. L-glutamate:NAD+ oxidoreductase (deaminating), EC 1.4.1.2, 1.4.1.3, 1.4.1.4
   H2O + NAD(+) + L-glutamate <=> H(+) + NADH(2-) + NH4(+) + 2-oxoglutarate  (intracellular)
   Genes: LMOSLCC2540_0565 or LMOSLCC2540_1813 or LMOSLCC2540_1814 or LMOSLCC2540_1978

6. Reduced flavodoxin:dinitrogen oxidoreductase (ATP-hydrolysing), EC 1.19.6.1
   H2O + ATP + 6 a reduced flavodoxin + dinitrogen <=> 2 NH4(+) + 6 an oxidized flavodoxin + ADP + phosphate  (intracellular)
   Genes: LMOSLCC2540_1793

7. Carbon-dioxide:ammonia ligase (ADP-forming,carbamate-phosphorylating), EC 6.3.4.16
   3 H(+) + carbamoyl phosphate(2-) + 2 ADP + phosphate <=> CO(2) + NH4(+) + H2O + 2 ATP  (intracellular)
   Genes: LMOSLCC2540_0045

8. carbonate hydro-lyase (carbon-dioxide-forming), EC 1.6.5.4, 4.2.1.1
   H(+) + bicarbonate <=> CO(2) + H2O  (intracellular)
   Genes: LMOSLCC2540_0810

9. reduced ferredoxin:dinitrogen oxidoreductase (ATP-hydrolysing), EC 1.18.6.1
   8 H(+) + 8 reduced ferredoxin + 16 H2O + 16 ATP + dinitrogen <=> 2 NH4(+) + 8 oxidized ferredoxin + 16 ADP + 16 phosphate + H2  (intracellular)
   Genes: LMOSLCC2540_1793

10. ATP:carbamate phosphotransferase, EC 2.7.2.2, 6.3.4.16
   ATP + carbamate <=> carbamoyl phosphate(2-) + ADP  (intracellular)
   Genes: LMOSLCC2540_0045

Genes: LMOSLCC2540_1813, LMOSLCC2540_1814, LMOSLCC2540_0565, LMOSLCC2540_1978, LMOSLCC2540_1746, LMOSLCC2540_1350, LMOSLCC2540_0810, LMOSLCC2540_0045, LMOSLCC2540_1793

Subsystem: Nitrogen metabolism